Organism: Saccharomyces cerevisiae
Category: Metabolite Pathway / Metabolic

Summary:
The biosynthesis of cardiolipin (CL) begins in the endoplasmic reticulum. Glycerone phosphate interacts with an NADPH resulting in the release of NADP and glycerol 3-phosphate. Glycerol 3-phosphate reacts with glycerol-3-phosphate O-acyltransferase resulting in the release of 1-acyl-sn-glycerol 3-phosphate (lysophosphatidic acid or LysoPA). The resulting compound reacts with an acyl-CoA via lysophosphatidate acyltransferase, resulting in the release of a phosphatidic acid (PA or 1,2-diacyl-sn-glycerol 3-phosphate). Phosphatidic acid is transported to the mitochondrial outer membrane. Once in, it gets transported into the mitochondrial inner membrane. The phosphatidic acid reacts with cytidine triphosphate through a phosphatidate cytidyltransferase resulting in the release of a CDP-diacylglycerol (CDP-DG). The resulting compound reacts with a glycerol 3-phosphate through a CDP-diacylglycerol-glycerol-3-phosphate 3-phosphatidyltransferase resulting in the release of cytidine monophosphate and phosphatidylglycerophosphate (PGP). PGP reacts with phosphatidylglycerophosphatase GEP4 resulting in the release of phosphatidylglycerol (PG). PG reacts with a CDP-DG through a cardiolipin synthase resulting in the release of CL and cytidine monophosphate. Cardiolipin remodelling begins with the removal of an acyl chain to form 1-monolysocardiolipin (1-MLCL) via the lipase Cld1p. This is followed by the enzyme Taz1p transferring an acyl chain from a phospholipid (e.g. phosphatidylcholine) to reform cardiolipin.

Proteins:
Glycerol-3-phosphate O-acyltransferase 2 (GPT2, P36148); Glycerol-3-phosphate O-acyltransferase 1 (SCT1, P32784); acyl-CoA:lyso-phospholipid acyltransferase (ALE1, Q08548); Probable 1-acyl-sn-glycerol-3-phosphate acyltransferase (SLC1, P33333); Lipase 4 (TGL4, P36165); Lysophosphatidic acid:oleoyl-CoA acyltransferase 1 (LOA1, Q06508); Lipase 5 (TGL5, Q12043); CDP-diacylglycerol--glycerol-3-phosphate 3-phosphatidyltransferase (PGS1, P25578); Phosphatidate cytidylyltransferase, mitochondrial (TAM41, P53230); Phosphatidylglycerophosphatase GEP4, mitochondrial (GEP4, P38812); Protein UPS1, mitochondrial (UPS1, Q05776); Mitochondrial distribution and morphology protein 34 (MDM34, P53083); Phosphatidate cytidylyltransferase (CDS1, P38221); Mitochondrial distribution and morphology protein 35 (MDM35, O60200); Maintenance of mitochondrial morphology protein 1 (MMM1, P41800); Mitochondrial distribution and morphology protein 10 (MDM10, P18409); Mitochondrial distribution and morphology protein 12 (MDM12, Q92328); Cardiolipin synthase (CMP-forming) (CRD1, Q07560); lipase Cldp1 (CENPK1137D_3078, N1P9W4); transacylase Taz1p (CENPK1137D_1833, N1NWI7)

Metabolites:
(2E)-Hexadecenoyl-CoA; 1-MLCL(0:0/16:0/16:0/16:0); 1-palmitoylglycerol 3-phosphate; 2-MLCL(16:0/16:0/16:0/0:0); CDP-DG(14:1(11Z)/16:1(9Z)); CDP-DG(16:1(11Z)/22:1(9Z)); CL(14:1(11Z)/16:1(9Z)/16:1(11Z)/22:1(9Z)); Coenzyme A; Cytidine monophosphate; Cytidine triphosphate; Glycerol 3-phosphate; Glycerone phosphate; Hydrogen Ion; NADP; NADPH; PA(14:1(11Z)/16:1(9Z)); PG(14:1(11Z)/16:1(9Z)); PGP(14:1(11Z)/16:1(9Z)); Palmityl-CoA; Phosphate; Pyrophosphate; Water

Reactions and transport:
1. Hydrogen Ion + Glycerone phosphate + NADPH => NADP + Glycerol 3-phosphate
2. (2E)-Hexadecenoyl-CoA + Glycerol 3-phosphate => Coenzyme A + 1-palmitoylglycerol 3-phosphate; catalysed by Glycerol-3-phosphate O-acyltransferase (GPT2, SCT1)
3. Palmityl-CoA + 1-palmitoylglycerol 3-phosphate => Coenzyme A + PA(14:1(11Z)/16:1(9Z)); catalysed by oleoyl-CoA: lysophosphatidate acyltransferase (LOA1, ALE1, TGL4, SLC1, TGL5)
4. Transport: PA(14:1(11Z)/16:1(9Z)) [Mitochondrial Outer Membrane] => PA(14:1(11Z)/16:1(9Z)) [Inner Membrane]; transporter: Ups1/Mdm35p heterodimer (UPS1, MDM35)
5. Transport: PA(14:1(11Z)/16:1(9Z)) [Endoplasmic Reticulum] => PA(14:1(11Z)/16:1(9Z)) [Mitochondrial Outer Membrane]; transporter: ERMES COMPLEX (MMM1, MDM12, MDM10, MDM34)
6. Cytidine triphosphate + Hydrogen Ion + PA(14:1(11Z)/16:1(9Z)) => CDP-DG(14:1(11Z)/16:1(9Z)) + Pyrophosphate; catalysed by Phosphatidate cytidylyltransferase (CDS1, TAM41); EC 2.7.7.41
7. CDP-DG(14:1(11Z)/16:1(9Z)) + Glycerol 3-phosphate => Cytidine monophosphate + Hydrogen Ion + PGP(14:1(11Z)/16:1(9Z)); catalysed by CDP-diacylglycerol--glycerol-3-phosphate 3-phosphatidyltransferase (PGS1); EC 2.7.8.5
8. Water + PGP(14:1(11Z)/16:1(9Z)) => PG(14:1(11Z)/16:1(9Z)) + Phosphate; catalysed by Phosphatidylglycerophosphatase GEP4, mitochondrial (GEP4); EC 3.1.3.27
9. PG(14:1(11Z)/16:1(9Z)) + CDP-DG(16:1(11Z)/22:1(9Z)) => Cytidine monophosphate + Hydrogen Ion + CL(14:1(11Z)/16:1(9Z)/16:1(11Z)/22:1(9Z)); catalysed by Cardiolipin synthase (CMP-forming) (CRD1); EC 2.7.8.41
10. CL(14:1(11Z)/16:1(9Z)/16:1(11Z)/22:1(9Z)) => CL(14:1(11Z)/16:1(9Z)/16:1(11Z)/22:1(9Z)) (the change is not specified)
11. CL(14:1(11Z)/16:1(9Z)/16:1(11Z)/22:1(9Z)) => 1-MLCL(0:0/16:0/16:0/16:0); catalysed by lipase Cldp1 (CENPK1137D_3078)
12. 1-MLCL(0:0/16:0/16:0/16:0) => 2-MLCL(16:0/16:0/16:0/0:0)
13. 2-MLCL(16:0/16:0/16:0/0:0) => 2-MLCL(16:0/16:0/16:0/0:0) (the change is not specified)
14. 2-MLCL(16:0/16:0/16:0/0:0) => CL(14:1(11Z)/16:1(9Z)/16:1(11Z)/22:1(9Z)); catalysed by transacylase Taz1p (CENPK1137D_1833)

References:
PMID 8196651, PMID 7961476, PMID 15210723, PMID 7476212, PMID 8789261, PMID 9169874, PMID 11544256, PMID 8196765, PMID 24374639, PMID 7608137, PMID 1332308, PMID 8972579, PMID 8203164

Pathway: Cardiolipin Biosynthesis CL(14:1(11Z)/16:1(9Z)/16:1(11Z)/22:1(9Z)) (SMP0009303, PW010161)